Lactobacillus plantarum strain FlyG8.1.2 (Tjmoutinho/Lactobacillus): Histidine metabolism
Organism: Lactiplantibacillus plantarum
14 reactions and 16 genes.
The model file names no subsystems; reactions are grouped by the subsystem or pathway that their identifiers have in BiGG, VMH, KEGG or MetaCyc, so a group may be only a fragment of its pathway.

reaction | equation | compartment | EC | gene rule | PMID
rxn02320_c: 5-Amino-2-oxopentanoate:2-oxoglutarate aminotransferase | 2-Oxoglutarate + L-histidinol-phosphate ⇌ L-Glutamate + imidazole acetol-phosphate | cytosol | 2.6.1.9 | 1590_._605_._peg_._2150 | -
rxn01639_c: N-Formimino-L-glutamate formiminohydrolase | L-Glutamate + Formamide → H2O + N-Formimino-L-glutamate | cytosol | 3.5.3.8 | 1590_._605_._peg_._2883 | -
rxn01641_c: 5-Formiminotetrahydrofolate:L-glutamate N-formiminotransferase | L-Glutamate + 5-Formiminotetrahydrofolate ⇌ Tetrahydrofolate + N-Formimino-L-glutamate | cytosol | 2.1.2.5 | 1590_._605_._peg_._53 | -
rxn02160_c: L-Histidinol-phosphate phosphohydrolase | H2O + L-histidinol-phosphate → Phosphate + L-Histidinol | cytosol | 3.1.3.15 | 1590_._605_._peg_._2138 | -
rxn02159_c: L-Histidinol:NAD+ oxidoreductase | NAD + L-Histidinol ⇌ NADH + H+ + L-Histidinal | cytosol | 1.1.1.23 | (1590_._605_._peg_._2141 or 1590_._605_._peg_._2142 or 1590_._605_._peg_._2143) or (1590_._605_._peg_._2141 or 1590_._605_._peg_._2142 or 1590_._605_._peg_._2143) | -
rxn00863_c: L-Histidinal:NAD+ oxidoreductase | H2O + NAD + L-Histidinal → NADH + 2 H+ + L-Histidine | cytosol | 1.1.1.23 | (1590_._605_._peg_._2141 or 1590_._605_._peg_._2142 or 1590_._605_._peg_._2143) or (1590_._605_._peg_._2141 or 1590_._605_._peg_._2142 or 1590_._605_._peg_._2143) | -
rxn02353_c: beta-Alanyl-N(pai)-methyl-L-histidine hydrolase | H2O + Anserine ⇌ beta-Alanine + 1-Methylhistidine | cytosol | 3.4.13.20, 3.4.13.5 | 1590_._605_._peg_._1749 | -
rxn00376_c: N-Formyl-L-aspartate amidohydrolase | H2O + N-Formyl-L-aspartate ⇌ L-Aspartate + Formate | cytosol | 3.5.1.15, 3.5.1.8 | 1590_._605_._peg_._2101 | -
rxn02853_c: Imidazole acetaldehyde:NAD+ oxidoreductase | H2O + NAD + Imidazole acetaldehyde → NADH + 2 H+ + 4-Imidazoleacetate | cytosol | 1.2.1.3 | 1590_._605_._peg_._2764 | -
rxn02834_c: Phosphoribosyl-ATP pyrophosphohydrolase | H2O + Phosphoribosyl-ATP → PPi + 2 H+ + Phosphoribosyl-AMP | cytosol | 3.6.1.31 | 1590_._605_._peg_._2148 and 1590_._605_._peg_._2149 | -
rxn02835_c: 1-(5-phospho-D-ribosyl)-AMP 1,6-hydrolase | H2O + Phosphoribosyl-AMP ⇌ phosphoribosylformiminoaicar-phosphate | cytosol | 3.5.4.19 | 1590_._605_._peg_._2148 and 1590_._605_._peg_._2149 | -
rxn03175_c: N-(5'-Phospho-D-ribosylformimino)-5-amino-1- (5''-phospho-D-ribosyl)-4-imidazolecarboxamide ketol-isomerase | H+ + phosphoribosylformiminoaicar-phosphate ⇌ phosphoribulosylformimino-AICAR-phosphate | cytosol | 5.3.1.16 | 1590_._605_._peg_._2146 | -
rxn03135_c: Imidazole-glycerol-3-phosphate synthase | L-Glutamine + phosphoribulosylformimino-AICAR-phosphate → L-Glutamate + 2 H+ + D-erythro-imidazol-glycerol-phosphate + AICAR | cytosol | 2.4.2.-, 4.1.3.-, 4.3.2.10 | 1590_._605_._peg_._2147 | -
rxn02473_c: D-erythro-1-(Imidazol-4-yl)glycerol 3-phosphate hydro-lyase | D-erythro-imidazol-glycerol-phosphate → H2O + imidazole acetol-phosphate | cytosol | 4.2.1.19 | 1590_._605_._peg_._2144 or 1590_._605_._peg_._1515 | -

Genes: 1590_._605_._peg_._2150, 1590_._605_._peg_._2138, 1590_._605_._peg_._2141, 1590_._605_._peg_._2142, 1590_._605_._peg_._2143, 1590_._605_._peg_._2148, 1590_._605_._peg_._2149, 1590_._605_._peg_._1749, 1590_._605_._peg_._2146, 1590_._605_._peg_._2101, 1590_._605_._peg_._2147, 1590_._605_._peg_._2764, 1590_._605_._peg_._2883, 1590_._605_._peg_._2144, 1590_._605_._peg_._1515, 1590_._605_._peg_._53